One subsystem of AGORA2 Streptococcus pneumoniae 2070005, a genome-scale metabolic model of Streptococcus pneumoniae 2070005, version 2.01: 123 reactions and 15 genes.

1. 14-methyl-hexa-decanoyl-ACP[acyl-carrier-protein] transferase, EC 2.3.1.180
   14-methyl-hexa-decanoyl-ACP + Coenzyme A <=> acyl carrier protein + fa12coa,Anteiso-C17:0 CoA Anteisoheptadecanoyl-CoA  (cytosol)
   Genes: AMCSP11_RS05615

2. 2-methylbutanoyl-CoA[acyl-carrier-protein] transferase, EC 2.3.1.180
   2-methylbutanoyl-CoA(4-) + acyl carrier protein <=> 2-methylbutanoyl-ACP,2-methylbutyryl-ACP + Coenzyme A  (cytosol)
   Genes: AMCSP11_RS05615

3. 12-methyl-tetra-decanoyl-ACP[acyl-carrier-protein] transferase, EC 2.3.1.180
   12-methyl-tetra-decanoyl-ACP + Coenzyme A <=> acyl carrier protein + fa4coa,Anteiso-C15:0 CoA Anteisopentadecanoyl-CoA  (cytosol)
   Genes: AMCSP11_RS05615

4. 2-methylpropionyl-CoA[acyl-carrier-protein] transferase, EC 2.3.1.180
   acyl carrier protein + isobutyryl-CoA(4-) <=> 2-methylpropionyl-ACP,isobutyryl-ACP + Coenzyme A  (cytosol)
   Genes: AMCSP11_RS05615

5. 14-methyl-pentadecanoyl-ACP[acyl-carrier-protein] transferase, EC 2.3.1.180
   14-methyl-pentadecanoyl-ACP + Coenzyme A <=> acyl carrier protein + fa6coa,Iso-C16:0 CoA Isohexadecanoyl-CoA  (cytosol)
   Genes: AMCSP11_RS05615

6. 15-methyl-hexa-decanoyl-ACP[acyl-carrier-protein] transferase, EC 2.3.1.180
   15-methyl-hexa-decanoyl-ACP + Coenzyme A <=> acyl carrier protein + fa11coa, Iso-C17:0 CoA Isoheptadecanoyl-CoA  (cytosol)
   Genes: AMCSP11_RS05615

7. 13-methyl-tetra-decanoyl-ACP[acyl-carrier-protein] transferase, EC 2.3.1.180
   13-methyl-tetra-decanoyl-ACP + Coenzyme A <=> acyl carrier protein + fa3coa,Iso-C15:0 CoA Isopentadecanoyl-CoA  (cytosol)
   Genes: AMCSP11_RS05615

8. 12-methyl-tridecanoyl-ACP[acyl-carrier-protein] transferase, EC 2.3.1.180
   12-methyl-tridecanoyl-ACP + Coenzyme A <=> acyl carrier protein + fa1coa,Iso-C14:0 CoA Isotetradecanoyl-CoA  (cytosol)
   Genes: AMCSP11_RS05615

9. 3-methylbutanoyl-CoA[acyl-carrier-protein] transferase, EC 2.3.1.180
   acyl carrier protein + Isovaleryl-CoA <=> 3-methylbutanoyl-ACP,isovaleryl-ACP + Coenzyme A  (cytosol)
   Genes: AMCSP11_RS05615

10. hexadecanoyl-ACP[acyl-carrier-protein] transferase, EC 2.3.1.180
   Coenzyme A + Palmitoyl-ACP (n-C16:0ACP) <=> acyl carrier protein + Palmitoyl-CoA (n-C16:0CoA)  (cytosol)
   Genes: AMCSP11_RS05615

11. stearyl-ACP[acyl-carrier-protein] transferase, EC 2.3.1.180
   Coenzyme A + Octadecanoyl-ACP (n-C18:0ACP) <=> acyl carrier protein + Stearoyl-CoA (n-C18:0CoA)  (cytosol)
   Genes: AMCSP11_RS05615

12. tetradecanoyl-ACP[acyl-carrier-protein] transferase, EC 2.3.1.180
   Coenzyme A + Myristoyl-ACP (n-C14:0ACP) <=> acyl carrier protein + Tetradecanoyl-CoA (n-C14:0CoA)  (cytosol)
   Genes: AMCSP11_RS05615

13. myristoyl-1-acylglycerol-3-phosphate O-acyltransferase, EC 2.3.1.51
   1-tetradecanoyl-sn-glycerol 3-phosphate + Tetradecanoyl-CoA (n-C14:0CoA) => Coenzyme A + 1,2-ditetradecanoyl-sn-glycerol 3-phosphate  (cytosol)
   Genes: AMCSP11_RS10830

14. CDP-diacylglycerol synthetase (n-C14:0), EC 2.7.7.41
   CTP + proton + 1,2-ditetradecanoyl-sn-glycerol 3-phosphate => CDP-1,2-ditetradecanoylglycerol + Diphosphate  (cytosol)
   Genes: AMCSP11_RS04885

15. Phosphatidylglycerol synthase (n-C14:0), EC 2.7.8.5
   CDP-1,2-ditetradecanoylglycerol + Glycerol 3-phosphate => CMP + proton + Phosphatidylglycerophosphate (ditetradecanoyl, n-C14:0)  (cytosol)
   Genes: AMCSP11_RS13530

16. phosphatidylglycerol phosphate phosphatase (n-C14:0), EC 3.1.3.27
   Water + Phosphatidylglycerophosphate (ditetradecanoyl, n-C14:0) => Phosphatidylglycerol (ditetradecanoyl, n-C14:0) + hydrogenphosphate  (cytosol)
   Genes: AMCSP11_RS12340

17. myristoyl-cardiolipin synthase, EC 2.7.8.-
   2 Phosphatidylglycerol (ditetradecanoyl, n-C14:0) <=> cardiolipin (tetratetradecanoyl, n-C14:0) + Glycerol  (cytosol)
   Genes: AMCSP11_RS04580

18. palmitoyl-cardiolipin synthase, EC 2.7.8.-
   2 Phosphatidylglycerol (dihexadecanoyl, n-C16:0) <=> cardiolipin (tetrahexadecanoyl, n-C16:0) + Glycerol  (cytosol)
   Genes: AMCSP11_RS04580

19. stearoyl-cardiolipin synthase, EC 2.7.8.-
   2 Phosphatidylglycerol (dioctadecanoyl, n-C18:0) <=> cardiolipin (tetraoctadecanoyl, n-C18:0) + Glycerol  (cytosol)
   Genes: AMCSP11_RS04580

20. anteisopentadecanoyl-cardiolipin synthase, EC 2.7.8.-
   2 Phosphatidylglycerol (12-methyl-tetradecanoyl, anteiso-C15) <=> cardiolipin (12-methyl-tetradecanoyl, anteiso-C15) + Glycerol  (cytosol)
   Genes: AMCSP11_RS04580

21. anteisoheptadecanoyl-cardiolipin synthase, EC 2.7.8.-
   2 Phosphatidylglycerol (14-methyl-hexadecanoyl, anteiso-C17) <=> cardiolipin (14-methyl-hexadecanoyl, anteiso-C17) + Glycerol  (cytosol)
   Genes: AMCSP11_RS04580

22. isotetradecanoyl-cardiolipin synthase, EC 2.7.8.-
   2 Phosphatidylglycerol (12-methyltridecanoyl, iso-C14) <=> cardiolipin (12-methyl-tridecanoyl, iso-C14) + Glycerol  (cytosol)
   Genes: AMCSP11_RS04580

23. isopentadecanoyl-cardiolipin synthase, EC 2.7.8.-
   2 Phosphatidylglycerol (13-methyltetradecanoyl, iso-C15) <=> cardiolipin (13-methyl-tetradecanoyl, iso-C15) + Glycerol  (cytosol)
   Genes: AMCSP11_RS04580

24. isohexadecanoyl-cardiolipin synthase, EC 2.7.8.-
   2 Phosphatidylglycerol (14-methylpentadecanoyl, iso-C16) <=> cardiolipin (14-methyl-pentadecanoyl, iso-C16) + Glycerol  (cytosol)
   Genes: AMCSP11_RS04580

25. isoheptadecanoyl-cardiolipin synthase, EC 2.7.8.-
   2 Phosphatidylglycerol (15-methyl-hexadecanoyl, iso-C17) <=> cardiolipin (15-methyl-hexadecanoyl, iso-C17) + Glycerol  (cytosol)
   Genes: AMCSP11_RS04580

26. Glycerol dehydrogenase, EC 1.1.1.6
   Glycerol + Nicotinamide adenine dinucleotide => glycerone + proton + Nicotinamide adenine dinucleotide - reduced  (cytosol)
   Genes: AMCSP11_RS04850

27. Glycerol Kinase, EC 2.7.1.30
   ATP + Glycerol => ADP + Glycerol 3-phosphate + proton  (cytosol)
   Genes: AMCSP11_RS13365

28. glycerol-3-phosphate acyltransferase (C12:0), EC 2.3.1.15
   Dodecanoyl-ACP (n-C12:0ACP) + Glycerol 3-phosphate => 1-acyl-sn-glycerol 3-phosphate(2-) + acyl carrier protein  (cytosol)
   Genes: AMCSP11_RS03845 and AMCSP11_RS07425

29. 1-tetradecanoyl-sn-glycerol 3-phosphate O-acyltransferase (n-C12:0), EC 2.3.1.51
   1-acyl-sn-glycerol 3-phosphate(2-) + Dodecanoyl-ACP (n-C12:0ACP) => acyl carrier protein + 1,2-didodecanoyl-sn-glycerol 3-phosphate  (cytosol)
   Genes: AMCSP11_RS10830

30. CDP-diacylglycerol synthetase (n-C12:0), EC 2.7.7.41
   CTP + proton + 1,2-didodecanoyl-sn-glycerol 3-phosphate => CDP-1,2-didodecanoylglycerol + Diphosphate  (cytosol)
   Genes: AMCSP11_RS04885

31. Phosphatidylglycerol synthase (n-C12:0), EC 2.7.8.5
   CDP-1,2-didodecanoylglycerol + Glycerol 3-phosphate => CMP + proton + Phosphatidylglycerophosphate (didodecanoyl, n-C12:0)  (cytosol)
   Genes: AMCSP11_RS13530

32. phosphatidylglycerol phosphate phosphatase (n-C14:0), EC 3.1.3.27
   Water + Phosphatidylglycerophosphate (didodecanoyl, n-C12:0) => Phosphatidylglycerol (didodecanoyl, n-C12:0) + hydrogenphosphate  (cytosol)
   Genes: AMCSP11_RS12340

33. glycerol-3-phosphate acyltransferase (C14:0), EC 2.3.1.15
   Glycerol 3-phosphate + Myristoyl-ACP (n-C14:0ACP) => 1-tetradecanoyl-sn-glycerol 3-phosphate + acyl carrier protein  (cytosol)
   Genes: AMCSP11_RS03845 and AMCSP11_RS07425

34. 1-tetradecanoyl-sn-glycerol 3-phosphate O-acyltransferase (n-C14:0), EC 2.3.1.51
   1-tetradecanoyl-sn-glycerol 3-phosphate + Myristoyl-ACP (n-C14:0ACP) => acyl carrier protein + 1,2-ditetradecanoyl-sn-glycerol 3-phosphate  (cytosol)
   Genes: AMCSP11_RS10830

35. glycerol-3-phosphate acyltransferase (C14:1), EC 2.3.1.15
   Glycerol 3-phosphate + cis-tetradec-7-enoyl-[acyl-carrier protein] (n-C14:1) => 1-tetradec-7-enoyl-sn-glycerol 3-phosphate + acyl carrier protein  (cytosol)
   Genes: AMCSP11_RS07425 and AMCSP11_RS03845

36. 1-tetradec-7-enoyl-sn-glycerol 3-phosphate O-acyltransferase (n-C14:1), EC 2.3.1.51
   1-tetradec-7-enoyl-sn-glycerol 3-phosphate + cis-tetradec-7-enoyl-[acyl-carrier protein] (n-C14:1) => acyl carrier protein + 1,2-ditetradec-7-enoyl-sn-glycerol 3-phosphate  (cytosol)
   Genes: AMCSP11_RS10830

37. CDP-diacylglycerol synthetase (n-C14:1), EC 2.7.7.41
   CTP + proton + 1,2-ditetradec-7-enoyl-sn-glycerol 3-phosphate => CDP-1,2-ditetradec-7-enoylglycerol + Diphosphate  (cytosol)
   Genes: AMCSP11_RS04885

38. Phosphatidylglycerol synthase (n-C14:1), EC 2.7.8.5
   CDP-1,2-ditetradec-7-enoylglycerol + Glycerol 3-phosphate => CMP + proton + Phosphatidylglycerophosphate (ditetradec-7-enoyl, n-C14:1)  (cytosol)
   Genes: AMCSP11_RS13530

39. phosphatidylglycerol phosphate phosphatase (n-C14:1), EC 3.1.3.27
   Water + Phosphatidylglycerophosphate (ditetradec-7-enoyl, n-C14:1) => Phosphatidylglycerol (ditetradec-7-enoyl, n-C14:1) + hydrogenphosphate  (cytosol)
   Genes: AMCSP11_RS12340

40. glycerol-3-phosphate acyltransferase (C16:0), EC 2.3.1.15
   Glycerol 3-phosphate + Palmitoyl-ACP (n-C16:0ACP) => 1-hexadecanoyl-sn-glycerol 3-phosphate + acyl carrier protein  (cytosol)
   Genes: AMCSP11_RS03845 and AMCSP11_RS07425

41. palmitoyl-1-acylglycerol-3-phosphate O-acyltransferase, EC 2.3.1.51
   1-hexadecanoyl-sn-glycerol 3-phosphate + Palmitoyl-CoA (n-C16:0CoA) => Coenzyme A + 1,2-dihexadecanoyl-sn-glycerol 3-phosphate  (cytosol)
   Genes: AMCSP11_RS10830

42. CDP-diacylglycerol synthetase (n-C16:0), EC 2.7.7.41
   CTP + proton + 1,2-dihexadecanoyl-sn-glycerol 3-phosphate => CDP-1,2-dihexadecanoylglycerol + Diphosphate  (cytosol)
   Genes: AMCSP11_RS04885

43. Phosphatidylglycerol synthase (n-C16:0), EC 2.7.8.5
   CDP-1,2-dihexadecanoylglycerol + Glycerol 3-phosphate => CMP + proton + Phosphatidylglycerophosphate (dihexadecanoyl, n-C16:0)  (cytosol)
   Genes: AMCSP11_RS13530

44. phosphatidylglycerol phosphate phosphatase (n-C16:0), EC 3.1.3.27
   Water + Phosphatidylglycerophosphate (dihexadecanoyl, n-C16:0) => Phosphatidylglycerol (dihexadecanoyl, n-C16:0) + hydrogenphosphate  (cytosol)
   Genes: AMCSP11_RS12340

45. 1-hexadecanoyl-sn-glycerol 3-phosphate O-acyltransferase (n-C16:0), EC 2.3.1.51
   1-hexadecanoyl-sn-glycerol 3-phosphate + Palmitoyl-ACP (n-C16:0ACP) => acyl carrier protein + 1,2-dihexadecanoyl-sn-glycerol 3-phosphate  (cytosol)
   Genes: AMCSP11_RS10830

46. glycerol-3-phosphate acyltransferase (C16:1), EC 2.3.1.15
   Glycerol 3-phosphate + cis-hexadec-9-enoyl-[acyl-carrier protein] (n-C16:1) => 1-hexadec-9-enoyl-sn-glycerol 3-phosphate + acyl carrier protein  (cytosol)
   Genes: AMCSP11_RS03845 and AMCSP11_RS07425

47. 1-hexadec-7-enoyl-sn-glycerol 3-phosphate O-acyltransferase (n-C16:1), EC 2.3.1.51
   1-hexadec-9-enoyl-sn-glycerol 3-phosphate + cis-hexadec-9-enoyl-[acyl-carrier protein] (n-C16:1) => acyl carrier protein + 1,2-dihexadec-9-enoyl-sn-glycerol 3-phosphate  (cytosol)
   Genes: AMCSP11_RS10830

48. CDP-diacylglycerol synthetase (n-C16:1), EC 2.7.7.41
   CTP + proton + 1,2-dihexadec-9-enoyl-sn-glycerol 3-phosphate => CDP-1,2-dihexadec-9-enoylglycerol + Diphosphate  (cytosol)
   Genes: AMCSP11_RS04885

49. Phosphatidylglycerol synthase (n-C16:1), EC 2.7.8.5
   CDP-1,2-dihexadec-9-enoylglycerol + Glycerol 3-phosphate => CMP + proton + Phosphatidylglycerophosphate (dihexadec-9-enoyl, n-C16:1)  (cytosol)
   Genes: AMCSP11_RS13530

50. phosphatidylglycerol phosphate phosphatase (n-C16:1), EC 3.1.3.27
   Water + Phosphatidylglycerophosphate (dihexadec-9-enoyl, n-C16:1) => Phosphatidylglycerol (dihexadec-9-enoyl, n-C16:1) + hydrogenphosphate  (cytosol)
   Genes: AMCSP11_RS12340

51. glycerol-3-phosphate acyltransferase (C18:0), EC 2.3.1.15
   Glycerol 3-phosphate + Octadecanoyl-ACP (n-C18:0ACP) => 1-octadecanoyl-sn-glycerol 3-phosphate + acyl carrier protein  (cytosol)
   Genes: AMCSP11_RS07425 and AMCSP11_RS03845

52. stearoyl-1-acylglycerol-3-phosphate O-acyltransferase, EC 2.3.1.51
   1-octadecanoyl-sn-glycerol 3-phosphate + Stearoyl-CoA (n-C18:0CoA) => Coenzyme A + 1,2-dioctadecanoyl-sn-glycerol 3-phosphate  (cytosol)
   Genes: AMCSP11_RS10830

53. CDP-diacylglycerol synthetase (n-C18:0), EC 2.7.7.41
   CTP + proton + 1,2-dioctadecanoyl-sn-glycerol 3-phosphate => CDP-1,2-dioctadecanoylglycerol + Diphosphate  (cytosol)
   Genes: AMCSP11_RS04885

54. Phosphatidylglycerol synthase (n-C18:0), EC 2.7.8.5
   CDP-1,2-dioctadecanoylglycerol + Glycerol 3-phosphate => CMP + proton + Phosphatidylglycerophosphate (dioctadecanoyl, n-C18:0)  (cytosol)
   Genes: AMCSP11_RS13530

55. phosphatidylglycerol phosphate phosphatase (n-C18:0), EC 3.1.3.27
   Water + Phosphatidylglycerophosphate (dioctadecanoyl, n-C18:0) => Phosphatidylglycerol (dioctadecanoyl, n-C18:0) + hydrogenphosphate  (cytosol)
   Genes: AMCSP11_RS12340

56. Phosphatidylserine syntase (n-C18:0), EC 2.7.8.8
   CDP-1,2-dioctadecanoylglycerol + L-serine => CMP + proton + phosphatidylserine (dioctadecanoyl, n-C18:0)  (cytosol)

57. Phosphatidylserine decarboxylase (n-C18:0), EC 4.1.1.65
   proton + phosphatidylserine (dioctadecanoyl, n-C18:0) => Carbon dioxide + phosphatidylethanolamine (dioctadecanoyl, n-C18:0)  (cytosol)

58. Phosphatidate phosphatase (n-C18:0), EC 3.1.3.4
   Water + 1,2-dioctadecanoyl-sn-glycerol 3-phosphate => 1,2-Diacyl-sn-glycerol (dioctadecanoyl, n-C18:0) + hydrogenphosphate  (cytosol)

59. diacylglycerol kinase (n-C18:0), EC 2.7.1.107
   1,2-Diacyl-sn-glycerol (dioctadecanoyl, n-C18:0) + ATP => ADP + proton + 1,2-dioctadecanoyl-sn-glycerol 3-phosphate  (cytosol)
   Genes: AMCSP11_RS07985

60. 1-octadecanoyl-sn-glycerol 3-phosphate O-acyltransferase (n-C18:0), EC 2.3.1.51
   1-octadecanoyl-sn-glycerol 3-phosphate + Octadecanoyl-ACP (n-C18:0ACP) => acyl carrier protein + 1,2-dioctadecanoyl-sn-glycerol 3-phosphate  (cytosol)
   Genes: AMCSP11_RS10830

61. glycerol-3-phosphate acyltransferase (C18:1), EC 2.3.1.15
   Glycerol 3-phosphate + cis-octadec-11-enoyl-[acyl-carrier protein] (n-C18:1) => 1-octadec-11-enoyl-sn-glycerol 3-phosphate + acyl carrier protein  (cytosol)
   Genes: AMCSP11_RS07425 and AMCSP11_RS03845

62. 1-octadec-7-enoyl-sn-glycerol 3-phosphate O-acyltransferase (n-C18:1), EC 2.3.1.51
   1-octadec-11-enoyl-sn-glycerol 3-phosphate + cis-octadec-11-enoyl-[acyl-carrier protein] (n-C18:1) => acyl carrier protein + 1,2-dioctadec-11-enoyl-sn-glycerol 3-phosphate  (cytosol)
   Genes: AMCSP11_RS10830

63. CDP-diacylglycerol synthetase (n-C18:1), EC 2.7.7.41
   CTP + proton + 1,2-dioctadec-11-enoyl-sn-glycerol 3-phosphate => CDP-1,2-dioctadec-11-enoylglycerol + Diphosphate  (cytosol)
   Genes: AMCSP11_RS04885

64. Phosphatidylglycerol synthase (n-C18:1), EC 2.7.8.5
   CDP-1,2-dioctadec-11-enoylglycerol + Glycerol 3-phosphate => CMP + proton + Phosphatidylglycerophosphate (dioctadec-11-enoyl, n-C18:1)  (cytosol)
   Genes: AMCSP11_RS13530

65. phosphatidylglycerol phosphate phosphatase (n-C18:1), EC 3.1.3.27
   Water + Phosphatidylglycerophosphate (dioctadec-11-enoyl, n-C18:1) => Phosphatidylglycerol (dioctadec-11-enoyl, n-C18:1) + hydrogenphosphate  (cytosol)
   Genes: AMCSP11_RS12340

66. anteisopentadecanoyl-glycerol-3-phosphate O-acyltransferase, EC 2.3.1.15
   fa4coa,Anteiso-C15:0 CoA Anteisopentadecanoyl-CoA + Glycerol 3-phosphate + proton => 1-anteisopentadecanoyl-sn-glycerol 3-phosphate (12-methyl-tetradecanoyl, anteiso-C15) + Coenzyme A  (cytosol)
   Genes: AMCSP11_RS07425 and AMCSP11_RS03845

67. anteisopentadecanoyl-1-acylglycerol-3-phosphate O-acyltransferase, EC 2.3.1.51
   1-anteisopentadecanoyl-sn-glycerol 3-phosphate (12-methyl-tetradecanoyl, anteiso-C15) + fa4coa,Anteiso-C15:0 CoA Anteisopentadecanoyl-CoA => Coenzyme A + proton + 1,2-dianteisopentadecanoyl-sn-glycerol 3-phosphate (12-methyl-tetradecanoyl, anteiso-C15)  (cytosol)
   Genes: AMCSP11_RS10830

68. anteisopentadecanoyl-phosphatidate cytidylyltransferase, EC 2.7.7.41
   CTP + proton + 1,2-dianteisopentadecanoyl-sn-glycerol 3-phosphate (12-methyl-tetradecanoyl, anteiso-C15) => CDP-1,2-dianteisopentadecanoylglycerol (12-methyl-tetradecanoyl, anteiso-C15) + Diphosphate  (cytosol)
   Genes: AMCSP11_RS04885

69. anteisopentadecanoyl-CDPdiacylglycerolsn-glycerol-3-phosphate 3-phosphatidyltransferase, EC 2.7.8.5
   CDP-1,2-dianteisopentadecanoylglycerol (12-methyl-tetradecanoyl, anteiso-C15) + Glycerol 3-phosphate => CMP + proton + Phosphatidylglycerophosphate (12-methyl-tetradecanoyl, anteiso-C15)  (cytosol)
   Genes: AMCSP11_RS13530

70. anteisopentadecanoyl-Phosphatidylglycerophosphate phosphohydrolase, EC 3.1.3.27
   Water + Phosphatidylglycerophosphate (12-methyl-tetradecanoyl, anteiso-C15) => Phosphatidylglycerol (12-methyl-tetradecanoyl, anteiso-C15) + hydrogenphosphate  (cytosol)
   Genes: AMCSP11_RS12340

71. anteisoheptadecanoyl-glycerol-3-phosphate O-acyltransferase, EC 2.3.1.15
   fa12coa,Anteiso-C17:0 CoA Anteisoheptadecanoyl-CoA + Glycerol 3-phosphate => 1-anteisoheptadecanoyl-sn-glycerol 3-phosphate (14-methyl-hexadecanoyl, anteiso-C17) + Coenzyme A  (cytosol)
   Genes: AMCSP11_RS07425 and AMCSP11_RS03845

72. anteisoheptadecanoyl-1-acylglycerol-3-phosphate O-acyltransferase, EC 2.3.1.51
   1-anteisoheptadecanoyl-sn-glycerol 3-phosphate (14-methyl-hexadecanoyl, anteiso-C17) + fa12coa,Anteiso-C17:0 CoA Anteisoheptadecanoyl-CoA => Coenzyme A + 1,2-dianteisoheptadecanoyl-sn-glycerol 3-phosphate (14-methyl-hexadecanoyl, anteiso-C17)  (cytosol)
   Genes: AMCSP11_RS10830

73. anteisoheptadecanoyl-phosphatidate cytidylyltransferase, EC 2.7.7.41
   CTP + proton + 1,2-dianteisoheptadecanoyl-sn-glycerol 3-phosphate (14-methyl-hexadecanoyl, anteiso-C17) => CDP-1,2-dianteisoheptadecanoylglycerol (14-methyl-hexadecanoyl, anteiso-C17) + Diphosphate  (cytosol)
   Genes: AMCSP11_RS04885

74. anteisoheptadecanoyl-CDPdiacylglycerolsn-glycerol-3-phosphate 3-phosphatidyltransferase, EC 2.7.8.5
   CDP-1,2-dianteisoheptadecanoylglycerol (14-methyl-hexadecanoyl, anteiso-C17) + Glycerol 3-phosphate => CMP + proton + Phosphatidylglycerophosphate (14-methyl-hexadecanoyl, anteiso-C17)  (cytosol)
   Genes: AMCSP11_RS13530

75. anteisoheptadecanoyl-Phosphatidylglycerophosphate phosphohydrolase, EC 3.1.3.27
   Water + Phosphatidylglycerophosphate (14-methyl-hexadecanoyl, anteiso-C17) => Phosphatidylglycerol (14-methyl-hexadecanoyl, anteiso-C17) + hydrogenphosphate  (cytosol)
   Genes: AMCSP11_RS12340

76. anteisoheptadecanoyl-CDPdiacylglycerol-serine O-phosphatidyltransferase, EC 2.7.8.8
   CDP-1,2-dianteisoheptadecanoylglycerol (14-methyl-hexadecanoyl, anteiso-C17) + L-serine => CMP + proton + Phosphatidylserine (14-methyl-hexadecanoyl, anteiso-C17)  (cytosol)

77. anteisoheptadecanoyl-phosphatidylserine decarboxylase, EC 4.1.1.65
   proton + Phosphatidylserine (14-methyl-hexadecanoyl, anteiso-C17) => Carbon dioxide + Phosphatidylethanolamine (14-methyl-hexadecanoyl, anteiso-C17)  (cytosol)

78. anteisoheptadecanoyl-phosphatidic acid phosphatase, EC 3.1.3.4
   Water + 1,2-dianteisoheptadecanoyl-sn-glycerol 3-phosphate (14-methyl-hexadecanoyl, anteiso-C17) => 1,2-Dianteisoheptadecanoyl-sn-glycerol + hydrogenphosphate  (cytosol)

79. anteisoheptadecanoyl-UDP-glucosyltransferase (monoglucosyl)
   1,2-Dianteisoheptadecanoyl-sn-glycerol + UDPglucose <=> proton + Monoglucosyl-1,2 dianteisoheptadecanoylglycerol + UDP  (cytosol)

80. anteisoheptadecanoyl-UDP-glucosyltransferase (diglucosyl)
   Monoglucosyl-1,2 dianteisoheptadecanoylglycerol + UDPglucose <=> Diglucosyl-1,2 dianteisoheptadecanoylglycerol + proton + UDP  (cytosol)

81. anteisoheptadecanoyl-Diacylglycerol kinase, EC 2.7.1.107
   1,2-Dianteisoheptadecanoyl-sn-glycerol + ATP => ADP + proton + 1,2-dianteisoheptadecanoyl-sn-glycerol 3-phosphate (14-methyl-hexadecanoyl, anteiso-C17)  (cytosol)
   Genes: AMCSP11_RS07985

82. isotetradecanoyl-glycerol-3-phosphate O-acyltransferase, EC 2.3.1.15
   Glycerol 3-phosphate + proton + fa1coa,Iso-C14:0 CoA Isotetradecanoyl-CoA => 1-isotetradecanoyl-sn-glycerol 3-phosphate (12-methyl-tridecanoyl, iso-C14) + Coenzyme A  (cytosol)
   Genes: AMCSP11_RS07425 and AMCSP11_RS03845

83. isotetradecanoyl-1-acylglycerol-3-phosphate O-acyltransferase, EC 2.3.1.51
   1-isotetradecanoyl-sn-glycerol 3-phosphate (12-methyl-tridecanoyl, iso-C14) + fa1coa,Iso-C14:0 CoA Isotetradecanoyl-CoA => Coenzyme A + proton + 1,2-diisotetradecanoyl-sn-glycerol 3-phosphate (12-methyl-tridecanoyl, iso-C14)  (cytosol)
   Genes: AMCSP11_RS10830

84. isotetradecanoyl-phosphatidate cytidylyltransferase, EC 2.7.7.41
   CTP + proton + 1,2-diisotetradecanoyl-sn-glycerol 3-phosphate (12-methyl-tridecanoyl, iso-C14) => CDP-1,2-diisotetradecanoylglycerol (12-methyl-tridecanoyl, iso-C14) + Diphosphate  (cytosol)
   Genes: AMCSP11_RS04885

85. isotetradecanoyl-CDPdiacylglycerolsn-glycerol-3-phosphate 3-phosphatidyltransferase, EC 2.7.8.5
   CDP-1,2-diisotetradecanoylglycerol (12-methyl-tridecanoyl, iso-C14) + Glycerol 3-phosphate => CMP + proton + Phosphatidylglycerophosphate (12-methyltridecanoyl, iso-C14)  (cytosol)
   Genes: AMCSP11_RS13530

86. isotetradecanoyl-Phosphatidylglycerophosphate phosphohydrolase, EC 3.1.3.27
   Water + Phosphatidylglycerophosphate (12-methyltridecanoyl, iso-C14) => Phosphatidylglycerol (12-methyltridecanoyl, iso-C14) + hydrogenphosphate  (cytosol)
   Genes: AMCSP11_RS12340

87. isopentadecanoyl-glycerol-3-phosphate O-acyltransferase, EC 2.3.1.15
   Glycerol 3-phosphate + proton + fa3coa,Iso-C15:0 CoA Isopentadecanoyl-CoA => 1-isopentadecanoyl-sn-glycerol 3-phosphate (13-methyl-tetradecanoyl, iso-C15) + Coenzyme A  (cytosol)
   Genes: AMCSP11_RS03845 and AMCSP11_RS07425

88. isopentadecanoyl-1-acylglycerol-3-phosphate O-acyltransferase, EC 2.3.1.51
   1-isopentadecanoyl-sn-glycerol 3-phosphate (13-methyl-tetradecanoyl, iso-C15) + fa3coa,Iso-C15:0 CoA Isopentadecanoyl-CoA => Coenzyme A + proton + 1,2-diisopentadecanoyl-sn-glycerol 3-phosphate (13-methyl-tetradecanoyl, iso-C15)  (cytosol)
   Genes: AMCSP11_RS10830

89. isopentadecanoyl-phosphatidate cytidylyltransferase, EC 2.7.7.41
   CTP + proton + 1,2-diisopentadecanoyl-sn-glycerol 3-phosphate (13-methyl-tetradecanoyl, iso-C15) => CDP-1,2-diisopentadecanoylglycerol (13-methyl-tetradecanoyl, iso-C15) + Diphosphate  (cytosol)
   Genes: AMCSP11_RS04885

90. isopentadecanoyl-CDPdiacylglycerolsn-glycerol-3-phosphate 3-phosphatidyltransferase, EC 2.7.8.5
   CDP-1,2-diisopentadecanoylglycerol (13-methyl-tetradecanoyl, iso-C15) + Glycerol 3-phosphate => CMP + proton + Phosphatidylglycerophosphate (13-methyltetradecanoyl, iso-C15)  (cytosol)
   Genes: AMCSP11_RS13530

91. isopentadecanoyl-Phosphatidylglycerophosphate phosphohydrolase, EC 3.1.3.27
   Water + Phosphatidylglycerophosphate (13-methyltetradecanoyl, iso-C15) => Phosphatidylglycerol (13-methyltetradecanoyl, iso-C15) + hydrogenphosphate  (cytosol)
   Genes: AMCSP11_RS12340

92. isohexadecanoyl-glycerol-3-phosphate O-acyltransferase, EC 2.3.1.15
   Glycerol 3-phosphate + proton + fa6coa,Iso-C16:0 CoA Isohexadecanoyl-CoA => 1-isohexadecanoyl-sn-glycerol 3-phosphate (14-methyl-pentadecanoyl, iso-C16) + Coenzyme A  (cytosol)
   Genes: AMCSP11_RS03845 and AMCSP11_RS07425

93. isohexadecanoyl-1-acylglycerol-3-phosphate O-acyltransferase, EC 2.3.1.51
   1-isohexadecanoyl-sn-glycerol 3-phosphate (14-methyl-pentadecanoyl, iso-C16) + fa6coa,Iso-C16:0 CoA Isohexadecanoyl-CoA => Coenzyme A + proton + 1,2-diisohexadecanoyl-sn-glycerol 3-phosphate (14-methyl-pentadecanoyl, iso-C16)  (cytosol)
   Genes: AMCSP11_RS10830

94. isohexadecanoyl-phosphatidate cytidylyltransferase, EC 2.7.7.41
   CTP + proton + 1,2-diisohexadecanoyl-sn-glycerol 3-phosphate (14-methyl-pentadecanoyl, iso-C16) => CDP-1,2-diisohexadecanoylglycerol (14-methyl-pentadecanoyl, iso-C16) + Diphosphate  (cytosol)
   Genes: AMCSP11_RS04885

95. isohexadecanoyl-CDPdiacylglycerolsn-glycerol-3-phosphate 3-phosphatidyltransferase, EC 2.7.8.5
   CDP-1,2-diisohexadecanoylglycerol (14-methyl-pentadecanoyl, iso-C16) + Glycerol 3-phosphate => CMP + proton + Phosphatidylglycerophosphate (14-methylpentadecanoyl, iso-C16)  (cytosol)
   Genes: AMCSP11_RS13530

96. isohexadecanoyl-Phosphatidylglycerophosphate phosphohydrolase, EC 3.1.3.27
   Water + Phosphatidylglycerophosphate (14-methylpentadecanoyl, iso-C16) => Phosphatidylglycerol (14-methylpentadecanoyl, iso-C16) + hydrogenphosphate  (cytosol)
   Genes: AMCSP11_RS12340

97. isoheptadecanoyl-glycerol-3-phosphate O-acyltransferase, EC 2.3.1.15
   Glycerol 3-phosphate + fa11coa, Iso-C17:0 CoA Isoheptadecanoyl-CoA => 1-isoheptadecanoyl-sn-glycerol 3-phosphate (15-methyl-hexadecanoyl, iso-C17) + Coenzyme A  (cytosol)
   Genes: AMCSP11_RS07425 and AMCSP11_RS03845

98. isoheptadecanoyl-1-acylglycerol-3-phosphate O-acyltransferase, EC 2.3.1.51
   1-isoheptadecanoyl-sn-glycerol 3-phosphate (15-methyl-hexadecanoyl, iso-C17) + fa11coa, Iso-C17:0 CoA Isoheptadecanoyl-CoA => Coenzyme A + 1,2-diisoheptadecanoyl-sn-glycerol 3-phosphate (15-methyl-hexadecanoyl, iso-C17)  (cytosol)
   Genes: AMCSP11_RS10830

99. isoheptadecanoyl-phosphatidate cytidylyltransferase, EC 2.7.7.41
   CTP + proton + 1,2-diisoheptadecanoyl-sn-glycerol 3-phosphate (15-methyl-hexadecanoyl, iso-C17) => CDP-1,2-diisoheptadecanoylglycerol (15-methyl-hexadecanoyl, iso-C17) + Diphosphate  (cytosol)
   Genes: AMCSP11_RS04885

100. isoheptadecanoyl-CDPdiacylglycerolsn-glycerol-3-phosphate 3-phosphatidyltransferase, EC 2.7.8.5
   CDP-1,2-diisoheptadecanoylglycerol (15-methyl-hexadecanoyl, iso-C17) + Glycerol 3-phosphate => CMP + proton + Phosphatidylglycerophosphate (15-methyl-hexadecanoyl, iso-C17)  (cytosol)
   Genes: AMCSP11_RS13530

101. isoheptadecanoyl-Phosphatidylglycerophosphate phosphohydrolase, EC 3.1.3.27
   Water + Phosphatidylglycerophosphate (15-methyl-hexadecanoyl, iso-C17) => Phosphatidylglycerol (15-methyl-hexadecanoyl, iso-C17) + hydrogenphosphate  (cytosol)
   Genes: AMCSP11_RS12340

102. isoheptadecanoyl-CDPdiacylglycerol-serine O-phosphatidyltransferase, EC 2.7.8.8
   CDP-1,2-diisoheptadecanoylglycerol (15-methyl-hexadecanoyl, iso-C17) + L-serine => CMP + proton + Phosphatidylserine (15-methyl-hexadecanoyl, iso-C17)  (cytosol)

103. isoheptadecanoyl-phosphatidylserine decarboxylase, EC 4.1.1.65
   proton + Phosphatidylserine (15-methyl-hexadecanoyl, iso-C17) => Carbon dioxide + Phosphatidylethanolamine (15-methyl-hexadecanoyl, iso-C17)  (cytosol)

104. isoheptadecanoyl-phosphatidic acid phosphatase, EC 3.1.3.4
   Water + 1,2-diisoheptadecanoyl-sn-glycerol 3-phosphate (15-methyl-hexadecanoyl, iso-C17) => 1,2-Diisoheptadecanoyl-sn-glycerol + hydrogenphosphate  (cytosol)

105. isoheptadecanoyl-Diacylglycerol kinase, EC 2.7.1.107
   1,2-Diisoheptadecanoyl-sn-glycerol + ATP => ADP + proton + 1,2-diisoheptadecanoyl-sn-glycerol 3-phosphate (15-methyl-hexadecanoyl, iso-C17)  (cytosol)
   Genes: AMCSP11_RS07985

106. glycerol-3-phosphate cytidylyltransferase, EC 2.7.7.39
   CTP + Glycerol 3-phosphate + proton => CDPglycerol + Diphosphate  (cytosol)

107. Glycerol-3-Phosphate Dehydrogenase (NAD), EC 1.1.1.94
   Glycerol 3-phosphate + Nicotinamide adenine dinucleotide <=> Dihydroxyacetone phosphate + proton + Nicotinamide adenine dinucleotide - reduced  (cytosol)
   Genes: AMCSP11_RS12900

108. glycerol-3-phosphate dehydrogenase (NADP), EC 1.1.1.94
   Glycerol 3-phosphate + Nicotinamide adenine dinucleotide phosphate => Dihydroxyacetone phosphate + proton + Nicotinamide adenine dinucleotide phosphate - reduced  (cytosol)
   Genes: AMCSP11_RS12900

109. glycerol 3 phosphate oxidase, EC 1.1.3.21
   Glycerol 3-phosphate + O2 => Dihydroxyacetone phosphate + Hydrogen peroxide  (cytosol)
   Genes: AMCSP11_RS13360

110. apolipoprotein N acyl transferase, EC 2.3.1.-
   Acetyl-CoA + Water + 2,3,4,5-Tetrahydrodipicolinate <=> N Acetyl L 2 amino 6 oxopimelate + Coenzyme A  (cytosol)
   Genes: 914139.3.91.peg

111. diacylglycerol kinase (n-C12:0), EC 2.7.1.107
   1,2-Diacyl-sn-glycerol (didodecanoyl, n-C12:0) + ATP => ADP + proton + 1,2-didodecanoyl-sn-glycerol 3-phosphate  (cytosol)
   Genes: AMCSP11_RS07985

112. diacylglycerol kinase (n-C14:0), EC 2.7.1.107
   1,2-Diacyl-sn-glycerol (ditetradecanoyl, n-C14:0) + ATP => ADP + proton + 1,2-ditetradecanoyl-sn-glycerol 3-phosphate  (cytosol)
   Genes: AMCSP11_RS07985

113. diacylglycerol kinase (n-C14:1), EC 2.7.1.107
   1,2-Diacyl-sn-glycerol (ditetradec-7-enoyl, n-C14:1) + ATP => ADP + proton + 1,2-ditetradec-7-enoyl-sn-glycerol 3-phosphate  (cytosol)
   Genes: AMCSP11_RS07985

114. diacylglycerol kinase (n-C16:0), EC 2.7.1.107
   1,2-Diacyl-sn-glycerol (dihexadecanoyl, n-C16:0) + ATP => ADP + proton + 1,2-dihexadecanoyl-sn-glycerol 3-phosphate  (cytosol)
   Genes: AMCSP11_RS07985

115. diacylglycerol kinase (n-C16:1), EC 2.7.1.107
   1,2-Diacyl-sn-glycerol (dihexadec-9-enoyl, n-C16:1) + ATP => ADP + proton + 1,2-dihexadec-9-enoyl-sn-glycerol 3-phosphate  (cytosol)
   Genes: AMCSP11_RS07985

116. diacylglycerol kinase (n-C18:1), EC 2.7.1.107
   1,2-Diacyl-sn-glycerol (dioctadec-11-enoyl, n-C18:1) + ATP => ADP + proton + 1,2-dioctadec-11-enoyl-sn-glycerol 3-phosphate  (cytosol)
   Genes: AMCSP11_RS07985

117. Glycerophosphodiester Phosphodiesterase (Glycerophosphocholine), EC 3.1.4.2, 3.1.4.46
   sn-Glycero-3-phosphocholine + Water => Choline + Glycerol 3-phosphate + proton  (cytosol)
   Genes: AMCSP11_RS08110

118. Glycerophosphodiester phosphodiesterase (Glycerophosphoethanolamine), EC 3.1.4.46
   sn-Glycero-3-phosphoethanolamine + Water => Ethanolamine + Glycerol 3-phosphate + proton  (cytosol)
   Genes: AMCSP11_RS08110

119. Glycerophosphodiester phosphodiesterase (Glycerophosphoglycerol), EC 3.1.4.46
   Glycerophosphoglycerol + Water => Glycerol 3-phosphate + Glycerol + proton  (cytosol)
   Genes: AMCSP11_RS08110

120. anteisopentadecanoyl-Diacylglycerol kinase, EC 2.7.1.107
   1,2-Dianteisopentadecanoyl-sn-glycerol + ATP => ADP + proton + 1,2-dianteisopentadecanoyl-sn-glycerol 3-phosphate (12-methyl-tetradecanoyl, anteiso-C15)  (cytosol)
   Genes: AMCSP11_RS07985

121. isohexadecanoyl-Diacylglycerol kinase, EC 2.7.1.107
   1,2-Diisohexadecanoyl-sn-glycerol + ATP => ADP + proton + 1,2-diisohexadecanoyl-sn-glycerol 3-phosphate (14-methyl-pentadecanoyl, iso-C16)  (cytosol)
   Genes: AMCSP11_RS07985

122. isopentadecanoyl-Diacylglycerol kinase, EC 2.7.1.107
   1,2-Diisopentadecanoyl-sn-glycerol + ATP => ADP + proton + 1,2-diisopentadecanoyl-sn-glycerol 3-phosphate (13-methyl-tetradecanoyl, iso-C15)  (cytosol)
   Genes: AMCSP11_RS07985

123. isotetradecanoyl-Diacylglycerol kinase, EC 2.7.1.107
   1,2-Diisotetradecanoyl-sn-glycerol + ATP => ADP + proton + 1,2-diisotetradecanoyl-sn-glycerol 3-phosphate (12-methyl-tridecanoyl, iso-C14)  (cytosol)
   Genes: AMCSP11_RS07985

Subsystem: Glycerophospholipid metabolism